One subsystem of Path2Models BMID000000142509, a genome-scale metabolic model of Naumovozyma castellii (strain ATCC 76901 / CBS 4309 / NBRC 1992 / NRRL Y-12630): 5 reactions and 7 genes.
The model assigns no subsystems; reactions are grouped by the KEGG pathway of their KEGG reaction, so a group may be only a fragment of its pathway. Arrows are two-way because the pipeline did not curate directions.

reaction | equation | compartment | EC | gene rule | PMID
L-glutamate:NAD+ oxidoreductase (deaminating) | H2O + NAD(+) + L-glutamate <=> H(+) + NADH(2-) + NH4(+) + 2-oxoglutarate | intracellular | 1.4.1.2, 1.4.1.3, 1.4.1.4 | NCAS_0D00390 or NCAS_0A07680 or NCAS_0A14190 | -
L-Alanine:NAD+ oxidoreductase (deaminating) | H2O + L-alanine zwitterion + NAD(+) <=> H(+) + NADH(2-) + NH4(+) + pyruvate | intracellular | 1.4.1.1 | NCAS_0B05020 or NCAS_0C03790 | -
3-Sulfo-L-alanine carboxy-lyase (taurine-forming) | H(+) + L-cysteate(1-) <=> CO(2) + taurine | intracellular | 4.1.1.-, 4.1.1.15, 4.1.1.29 | NCAS_0C00660 | -
3-Sulfino-L-alanine carboxy-lyase | H(+) + 3-sulfino-L-alanine <=> CO(2) + hypotaurine zwitterion | intracellular | 4.1.1.15, 4.1.1.29 | NCAS_0C00660 | -
(5-L-glutamyl)-peptide:taurine 5-glutamyltransferase | taurine + (5-L-Glutamyl)-peptide <=> a peptide + 5-Glutamyl-taurine | intracellular | 2.3.2.2 | NCAS_0D03100 | -

Genes: NCAS_0D00390, NCAS_0A07680, NCAS_0A14190, NCAS_0C00660, NCAS_0D03100, NCAS_0B05020, NCAS_0C03790

Subsystem: Taurine and hypotaurine metabolism